One subsystem of SRR9274575.asm1 (Gibbons-Lab/2021_microbiome_course_data), a genome-scale metabolic model of an organism or community that the file does not name: 5 reactions and 2 genes.
The model file names no subsystems; reactions are grouped by the subsystem or pathway that their identifiers have in BiGG, VMH, KEGG or MetaCyc, so a group may be only a fragment of its pathway.

1. Alpha-D-Glucose 1-epimerase
   D-Glucose <=> Beta-D-Glucose  (cytosol)

2. ATP D-glucose 6-phosphotransferase
   ATP + Beta-D-Glucose => ADP + Beta D glucose 6 phosphate + H+  (cytosol)
   Genes: k141_19_80

3. Hexokinase (D-glucose:ATP)
   ATP + D-Glucose => ADP + D-Glucose 6-phosphate + H+  (cytosol)
   Genes: k141_19_80

4. Hexokinase (D-fructose:ATP)
   ATP + D-Fructose => ADP + D-Fructose 6-phosphate + H+  (cytosol)
   Genes: k141_48_11

5. Ribokinase reversible
   ATP + D-Ribose => ADP + Alpha-D-Ribose 5-phosphate + H+  (cytosol)
   Genes: k141_48_11

Genes: k141_19_80, k141_48_11

Subsystem: Carbohydrate Metabolism